EMBL GEMs Prevotella shahii DSM 15611 JCM 12083: Transport, extracellular
Organism: Prevotella shahii DSM 15611 JCM 12083
29 reactions and 9 genes.
The model file names no subsystems; reactions are grouped by the subsystem or pathway that their identifiers have in BiGG, VMH, KEGG or MetaCyc, so a group may be only a fragment of its pathway.

reaction | equation | compartment | EC | gene rule | PMID
Acetaldehyde reversible transport | Acetaldehyde [extracellular space] <-> Acetaldehyde [cytosol] | several | - | none (spontaneous) | -
Acetate reversible transport via proton symport | Acetate [extracellular space] + H+ [extracellular space] <-> Acetate [cytosol] + H+ [cytosol] | several | - | - | -
Adenine transport in via proton symport | Adenine [extracellular space] + H+ [extracellular space] -> Adenine [cytosol] + H+ [cytosol] | several | - | WP_025817470.1 | -
L-asparate transport via proton symport (3 H) | L-Aspartate [extracellular space] + 3 H+ [extracellular space] -> L-Aspartate [cytosol] + 3 H+ [cytosol] | several | - | WP_025817442.1 | -
Butyrate transport via proton symport, reversible | Butyrate (n-C4:0) [extracellular space] + H+ [extracellular space] <-> Butyrate (n-C4:0) [cytosol] + H+ [cytosol] | several | - | - | -
Choline transport via proton symport | Choline [extracellular space] + H+ [extracellular space] <-> Choline [cytosol] + H+ [cytosol] | several | - | - | -
CO2 transporter via diffusion | CO2 [extracellular space] <-> CO2 [cytosol] | several | - | none (spontaneous) | -
M-diaminopimelic acid ABC transport | ATP [cytosol] + H2O [cytosol] + Meso-2,6-Diaminoheptanedioate [extracellular space] -> Meso-2,6-Diaminoheptanedioate [cytosol] + ADP [cytosol] + H+ [cytosol] + Phosphate [cytosol] | several | - | - | -
D lactate transport via proton symport | H+ [extracellular space] + D-Lactate [extracellular space] <-> H+ [cytosol] + D-Lactate [cytosol] | several | - | WP_025815246.1 | -
L-fucose transport via proton symport | L-Fucose [extracellular space] + H+ [extracellular space] <-> L-Fucose [cytosol] + H+ [cytosol] | several | - | WP_025817742.1 | -
Fumarate transport via proton symport (3 H) | Fumarate [extracellular space] + 3 H+ [extracellular space] -> Fumarate [cytosol] + 3 H+ [cytosol] | several | - | WP_025817442.1 | -
D-glucose transport in via proton symport | D-Glucose [extracellular space] + H+ [extracellular space] -> D-Glucose [cytosol] + H+ [cytosol] | several | - | WP_025815684.1 | -
Glyceraldehyde facilitated diffusion | D-Glyceraldehyde [extracellular space] <-> D-Glyceraldehyde [cytosol] | several | - | - | -
Glycolate transport via proton symport, reversible | Glycolate [extracellular space] + H+ [extracellular space] <-> Glycolate [cytosol] + H+ [cytosol] | several | - | - | -
Guanine reversible transport via proton symport | Guanine [extracellular space] + H+ [extracellular space] -> Guanine [cytosol] + H+ [cytosol] | several | - | WP_025817470.1 | -
H2O transport via diffusion | H2O [extracellular space] <-> H2O [cytosol] | several | - | none (spontaneous) | -
H2St | Hydrogen sulfide [extracellular space] <-> Hydrogen sulfide [cytosol] | several | - | none (spontaneous) | -
Malate transport via proton symport (3 H) | 3 H+ [extracellular space] + L-Malate [extracellular space] -> 3 H+ [cytosol] + L-Malate [cytosol] | several | - | WP_025817442.1 | -
Methanol diffusion | Methanol [extracellular space] <-> Methanol [cytosol] | several | - | - | -
Sodium proton antiporter  HNA is 11 | Sodium [cytosol] + H+ [extracellular space] -> H+ [cytosol] + Sodium [extracellular space] | several | - | WP_025815383.1 or WP_044075577.1 or WP_044075930.1 | -
Ammonia reversible transport | Ammonium [extracellular space] <-> Ammonium [cytosol] | several | - | none (spontaneous) | -
O2 transport  diffusion | O2 [extracellular space] <-> O2 [cytosol] | several | - | none (spontaneous) | -
Pantothenate sodium symporter | Sodium [extracellular space] + (R)-Pantothenate [extracellular space] <-> Sodium [cytosol] + (R)-Pantothenate [cytosol] | several | - | - | -
L proline reversible transport via proton symport | H+ [extracellular space] + L-Proline [extracellular space] <-> H+ [cytosol] + L-Proline [cytosol] | several | - | WP_025815798.1 | -
Spermidine transport out via proton antiport | Spermidine [cytosol] + H+ [extracellular space] -> H+ [cytosol] + Spermidine [extracellular space] | several | - | - | -
Succintate transport via proton symport (3 H) | 3 H+ [extracellular space] + Succinate [extracellular space] -> 3 H+ [cytosol] + Succinate [cytosol] | several | - | WP_025817442.1 | -
L-threonine  via sodium symport | Sodium [extracellular space] + L-Threonine [extracellular space] -> Sodium [cytosol] + L-Threonine [cytosol] | several | - | - | -
Xanthine reversible transport | Xanthine [extracellular space] <-> Xanthine [cytosol] | several | - | - | -
Xanthosine transport in via proton symport | H+ [extracellular space] + Xanthosine [extracellular space] <-> H+ [cytosol] + Xanthosine [cytosol] | several | - | - | -

Genes: WP_025817470.1, WP_025817442.1, WP_025815246.1, WP_025817742.1, WP_025815684.1, WP_025815383.1, WP_044075577.1, WP_044075930.1, WP_025815798.1